Glyoxylate and dicarboxylate metabolism in Setaria italica
Subsystem of Setaria_italica_SEED_model (dengxiao01/model_contorl), a genome-scale metabolic model of Setaria italica. It holds 15 reactions and 29 genes.
The model file names no subsystems; reactions are grouped by the subsystem or pathway that their identifiers have in BiGG, VMH, KEGG or MetaCyc, so a group may be only a fragment of its pathway.

reaction | equation | compartment | EC | gene rule | PMID
hydrogen-peroxide:hydrogen-peroxide oxidoreductase | 2 H2O2 -> 2 H2O + O2 | cytosol_0 | 1.11.1.21, 1.11.1.6 | Si035374m or Si006189m or Si016999m | -
hydrogen-peroxide:hydrogen-peroxide oxidoreductase | 2 H2O2 -> 2 H2O + O2 | peroxisome_0 | 1.11.1.21, 1.11.1.6 | Si035374m or Si006189m or Si016999m | -
Glycolate oxygen 2 oxidoreductase x0 | O2 + Glycolate -> H2O2 + Glyoxalate | peroxisome_0 | 1.1.3.15 | Si010405m or Si030627m or Si040072m or Si010412m or Si030190m or Si029923m | -
isocitrate glyoxylate lyase succinate forming x0 | D-threo-Isocitric acid <-> Succinate + Glyoxalate | peroxisome_0 | 4.1.3.1 | Si029341m | -
Formate:NAD+ oxidoreductase | NAD + Formate -> NADH + CO2 | cytosol_0 | 1.17.1.9, 1.2.1.2 | Si026483m or Si019896m or Si006676m | -
Formate:NAD+ oxidoreductase | NAD + Formate -> NADH + CO2 | mitochondria_0 | 1.17.1.9, 1.2.1.2 | Si026483m or Si019896m or Si006676m | -
glycine synthase | NAD + Glycine + Tetrahydrofolate -> NADH + CO2 + NH3 + 5-10-Methylenetetrahydrofolate | mitochondria_0 | 1.4.4.2, 1.8.1.4, 2.1.2.10 | Si010230m or Si001653m or Si009915m or Si000068m or Si023470m or Si011200m or Si015440m or Si018557m | -
glycolaldehyde:NAD+ oxidoreductase | H2O + NAD + Glycolaldehyde <-> NADH + 2 H+ + Glycolate | cytosol_0 | 1.2.1.21 | unknown gene | -
2-Phosphoglycolate phosphohydrolase | H2O + 2-Phosphoglycolate <-> Phosphate + Glycolate | cytosol_0 | 3.1.3.18 | Si030359m or Si010403m | -
2-Phosphoglycolate phosphohydrolase | H2O + 2-Phosphoglycolate <-> Phosphate + Glycolate | nucleus_0 | 3.1.3.18 | Si030359m or Si010403m | -
D Ribulose 1 5 bisphosphate oxygenase d0 | O2 + D-Ribulose 1,5-bisphosphate -> 2 H+ + 3-Phosphoglycerate + 2-Phosphoglycolate | stroma_0 | 4.1.1.-, 4.1.1.39 | Si020845m or Si023466m or Si023461m or Si023465m or Si023462m or Si023437m | -
2-Phosphoglycolate phosphohydrolase | H2O + 2-Phosphoglycolate <-> Phosphate + Glycolate | stroma_0 | 3.1.3.18 | Si030359m or Si010403m | -
Glycolate oxygen 2 oxidoreductase d0 | O2 + Glycolate -> H2O2 + Glyoxalate | stroma_0 | 1.1.3.15 | Si010405m or Si030627m or Si040072m or Si010412m or Si030190m or Si029923m | -
D Ribulose 1 5 bisphosphate oxygenase x0 | O2 + D-Ribulose 1,5-bisphosphate -> 2 H+ + 3-Phosphoglycerate + 2-Phosphoglycolate | peroxisome_0 | 4.1.1.-, 4.1.1.39 | Si023466m or Si023461m or Si023465m or Si023462m or Si023437m | -
isocitrate glyoxylate lyase succinate forming | D-threo-Isocitric acid <-> Succinate + Glyoxalate | cytosol_0 | 4.1.3.1 | Si029341m | -

Genes: Si035374m, Si006189m, Si016999m, Si010405m, Si030627m, Si040072m, Si010412m, Si030190m, Si029923m, Si026483m, Si019896m, Si006676m, Si010230m, Si001653m, Si009915m, Si000068m, Si023470m, Si011200m, Si015440m, Si018557m, Si030359m, Si010403m, Si020845m, Si023466m, Si023461m, Si023465m, Si023462m, Si023437m, Si029341m